Xylene degradation in Listeria monocytogenes 07PF0776
Subsystem of Path2Models BMID000000142608, a genome-scale metabolic model of Listeria monocytogenes 07PF0776. It holds 3 reactions and 3 genes.
The model assigns no subsystems; reactions are grouped by the KEGG pathway of their KEGG reaction, so a group may be only a fragment of its pathway. Arrows are two-way because the pipeline did not curate directions.

1. acetaldehyde:NAD+ oxidoreductase (CoA-acetylating) (MNXR353_i), EC 1.2.1.10
   H(+) + NADH(2-) + acetyl-CoA(4-) <-> CoA + acetaldehyde + NAD(+)  (intracellular)
   Genes: MUO_08395
   KEGG R00228

2. propanal:NAD+ oxidoreductase (CoA-acylating) (MNXR3606_i), EC 1.2.1.10, 1.2.1.27
   H(+) + NADH(2-) + propionyl-CoA(4-) <-> CoA + NAD(+) + propanal  (intracellular)
   Genes: MUO_06020
   KEGG R09097

3. 2-Hydroxy-5-methyl-cis,cis-muconate 2-Oxo-5-methyl-cis-muconate isomerase (MNXR30526_i), EC 5.3.2.-
   2-Hydroxy-5-methyl-cis,cis-muconate <-> 5-methyl-2-oxo-3-hexene-1,6-dioate  (intracellular)
   Genes: MUO_12800
   KEGG R05389